Lysine biosynthesis in Latilactobacillus curvatus
Subsystem of Lactobacillus curvatus strain RI-193 (Tjmoutinho/Lactobacillus), a genome-scale metabolic model of Latilactobacillus curvatus. It holds 3 reactions.
The model file names no subsystems; reactions are grouped by the subsystem or pathway that their identifiers have in BiGG, VMH, KEGG or MetaCyc, so a group may be only a fragment of its pathway.

1. rxn03012, EC 3.5.99.-
   L-2-Amino-6-oxopimelate => H2O + H+ + tetrahydrodipicolinate  (cytosol)

2. UDP-N-acetylmuramoyl-L-alanyl-D-glutamate:(L)-meso-2,6-diaminoheptanedioate gamma-ligase (ADP-forming), EC 6.3.2.13
   ATP + meso-2,6-Diaminopimelate + UDP-N-acetylmuramoyl-L-alanyl-D-glutamate => ADP + Phosphate + H+ + UDP-N-acetylmuramoyl-L-alanyl-D-gamma-glutamyl-meso-2-6-diaminopimelate  (cytosol)

3. UDP-N-acetylmuramoyl-L-alanyl-D-glutamyl-meso-2,6-diaminoheptanedioate:D-alanyl-D-alanine ligase(ADP-forming), EC 6.3.2.10, 6.3.2.15
   ATP + Ala-Ala + UDP-N-acetylmuramoyl-L-alanyl-D-gamma-glutamyl-meso-2-6-diaminopimelate => ADP + Phosphate + H+ + UDP-N-acetylmuramoyl-L-alanyl-D-glutamyl-6-carboxy-L-lysyl-D-alanyl- D-alanine  (cytosol)